AGORA2 Eubacterium sp SB2: Vitamin B12 metabolism
Organism: Eubacterium sp SB2
28 reactions and 22 genes.

1. Cobinamide adenyltransferase (CBIAT), EC 2.5.1.17
   ATP + Cobinamide + proton <-> Adenosyl cobinamide + triphosphate(5-)  (cytosol)
   Genes: BN1938_RS06480 or BN1938_RS04350 or BN1938_RS06480

2. Adenosyl cobinamide kinase (ADOCBIK), EC 2.7.1.156
   Adenosyl cobinamide + ATP -> Adenosyl cobinamide phosphate + ADP + proton  (cytosol)
   Genes: BN1938_RS23020

3. Adenosyl cobinamide phosphate guanyltransferase (ACBIPGT), EC 2.7.1.156
   Adenosyl cobinamide phosphate + GTP + proton -> Adenosine-GDP-cobinamide + Diphosphate  (cytosol)
   Genes: BN1938_RS23020

4. Adenosylcobalamin 5-phosphate synthase (ADOCBLS), EC 3.1.3.73
   Adenosine-GDP-cobinamide + N1-(alpha-D-ribosyl)-5,6-dimethylbenzimidazole -> Adenosylcobalamin + GMP + proton  (cytosol)
   Genes: BN1938_RS06545

5. cob(I)alamin adenosyltransferase (CBLAT), EC 2.5.1.17
   ATP + Cob(I)alamin + proton <-> Adenosylcobalamin + triphosphate(5-)  (cytosol)
   Genes: BN1938_RS06480 or BN1938_RS04350

6. Adenosyl cobinamide kinase (GTP) (ADOCBIK2), EC 2.7.1.156
   Adenosyl cobinamide + GTP -> Adenosyl cobinamide phosphate + GDP + proton  (cytosol)
   Genes: BN1938_RS23020

7. NADH cobIIalamin oxidoreductase (CBL2D), EC 1.16.1.4
   2 Cob(I)alamin + proton + Nicotinamide adenine dinucleotide <-> 2 Cob(II)alamin + Nicotinamide adenine dinucleotide - reduced  (cytosol)
   Genes: BN1938_RS08095 or BN1938_RS22365

8. Precorrin-7 methyltransferase (CPC7BMT)
   S-Adenosyl-L-methionine + Cobalt-precorrin-7 -> S-Adenosyl-L-homocysteine + cobalt-precorrin 8 + proton  (cytosol)
   Genes: BN1938_RS06530

9. S adenosyl L methionine precorrin 1 C methyltransferase (P1CM)
   S-Adenosyl-L-methionine + Precorrin 1 <-> S-Adenosyl-L-homocysteine + dihydrosirohydrochlorin  (cytosol)
   Genes: BN1938_RS06575

10. S adenosyl L methionine uroporphyrinogen III C methyltransferase (UPP3MT3)
   S-Adenosyl-L-methionine + Uroporphyrinogen III <-> S-Adenosyl-L-homocysteine + proton + Precorrin 1  (cytosol)
   Genes: BN1938_RS06575

11. sirohydrochlorin dehydrogenase (NAD) (SHCHD2), EC 1.3.1.76, 2.1.1.107
   dihydrosirohydrochlorin + Nicotinamide adenine dinucleotide -> proton + Nicotinamide adenine dinucleotide - reduced + sirohydrochlorin  (cytosol)
   Genes: BN1938_RS06610

12. sirohydrochlorin cobaltochelatase, irreversible (SHCHCC2), EC 4.99.1.3
   Co2+ + sirohydrochlorin -> cobalt-precorrin 2 + proton  (cytosol)
   Genes: BN1938_RS06505

13. precorrin-2 C20-methyltransferase (CPC2MT), EC 2.1.1.130
   S-Adenosyl-L-methionine + cobalt-precorrin 2 -> S-Adenosyl-L-homocysteine + cobalt-precorrin 3 + proton  (cytosol)
   Genes: BN1938_RS06515

14. precorrin-3B C17-methyltransferase (CPC3MT), EC 2.1.1.131
   S-Adenosyl-L-methionine + cobalt-precorrin 3 -> S-Adenosyl-L-homocysteine + cobalt-precorrin 4  (cytosol)
   Genes: BN1938_RS06525

15. precorrin-4 C11-methyltransferase (CPC4MT), EC 2.1.1.133
   S-Adenosyl-L-methionine + cobalt-precorrin 4 -> S-Adenosyl-L-homocysteine + cobalt-precorrin 5 + proton  (cytosol)
   Genes: BN1938_RS06520

16. Precorrin-5 C1-methyltransferase, step 1 (CPC5MT1)
   cobalt-precorrin 5 + Water -> Acetaldehyde + Cobalt-precorrin-5b + proton  (cytosol)
   Genes: BN1938_RS06890

17. Precorrin-5 C1-methyltransferase, step 2 (CPC5MT2)
   S-Adenosyl-L-methionine + Cobalt-precorrin-5b -> S-Adenosyl-L-homocysteine + cobalt-precorrin 6  (cytosol)
   Genes: BN1938_RS06510

18. precorrin-6A reductase (CPC6R), EC 1.3.1.54
   cobalt-precorrin 6 + proton + Nicotinamide adenine dinucleotide phosphate - reduced -> cobalt-dihydro-precorrin 6 + Nicotinamide adenine dinucleotide phosphate  (cytosol)
   Genes: BN1938_RS06530 or BN1938_RS06475

19. precorrin-6Y C5,15-methyltransferase (decarboxylating) (CPC6MT), EC 2.1.1.132
   2 S-Adenosyl-L-methionine + cobalt-dihydro-precorrin 6 -> 2 S-Adenosyl-L-homocysteine + Carbon dioxide + cobalt-precorrin 8 + proton  (cytosol)
   Genes: BN1938_RS06530

20. precorrin-8X methylmutase (CPC8MM), EC 5.4.1.2
   cobalt-precorrin 8 <-> Cobyrinate  (cytosol)
   Genes: BN1938_RS06605

21. Cob(II)yrinate a,c-diamide synthase (glutamine-hydrolysing) (CYRDAS), EC 6.3.1.-
   2 ATP + Cobyrinate + 2 L-glutamine + Water -> 2 ADP + Cob(II)yrinate a,c diamide + 2 L-glutamate + proton + Diphosphate  (cytosol)
   Genes: BN1938_RS06535

22. sirohydrochlorin ferrochelatase (SHCHF), EC 2.1.1.107, 1.3.1.76, 4.99.1.4
   Fe2+ + sirohydrochlorin -> 3 proton + Siroheme  (cytosol)

23. cob(I)yrinic acid a,c-diamide adenosyltransferase (CYRDAAT), EC 2.5.1.17
   ATP + Cob(I)yrinate a,c diamide + proton -> Adenosyl cobyrinate diamide + triphosphate(5-)  (cytosol)
   Genes: BN1938_RS06480 or BN1938_RS04350

24. adenosylcobyric acid synthase (glutamine-hydrolysing) (ADCYRS), EC 6.3.5.10
   Adenosyl cobyrinate diamide + 4 ATP + 4 L-glutamine + 4 Water -> adenosyl-cobyric acid + 4 ADP + 4 L-glutamate + 4 proton + 4 hydrogenphosphate  (cytosol)
   Genes: BN1938_RS06565

25. adenosylcobinamide-phosphate synthase (ADCPS1), EC 6.3.1.10
   adenosyl-cobyric acid + 1-Aminopropan-2-ol + ATP -> Adenosyl cobinamide + ADP + proton + hydrogenphosphate  (cytosol)
   Genes: BN1938_RS06555

26. adenosylcobinamide-phosphate synthase (ADCPS2), EC 6.3.1.10
   adenosyl-cobyric acid + D-1-Aminopropan-2-ol O-phosphate + ATP -> Adenosyl cobinamide phosphate + ADP + proton + hydrogenphosphate  (cytosol)
   Genes: BN1938_RS06555

27. alpha-ribazole 5-phosphate phosphatase (RZ5PP), EC 3.1.3.-
   N1-(5-Phospho-alpha-D-ribosyl)-5,6-dimethylbenzimidazole + Water -> hydrogenphosphate + N1-(alpha-D-ribosyl)-5,6-dimethylbenzimidazole  (cytosol)
   Genes: BN1938_RS06550

28. threonine-phosphate decarboxylase (THRPD), EC 4.1.1.81
   proton + L-Threonine O-3-phosphate -> D-1-Aminopropan-2-ol O-phosphate + Carbon dioxide  (cytosol)
   Genes: BN1938_RS06560

Genes: BN1938_RS23020, BN1938_RS06555, BN1938_RS06565, BN1938_RS06545, BN1938_RS06480, BN1938_RS04350, BN1938_RS08095, BN1938_RS22365, BN1938_RS06515, BN1938_RS06525, BN1938_RS06520, BN1938_RS06890, BN1938_RS06510, BN1938_RS06530, BN1938_RS06475, BN1938_RS06605, BN1938_RS06535, BN1938_RS06575, BN1938_RS06550, BN1938_RS06505, BN1938_RS06610, BN1938_RS06560